Path2Models BMID000000141537: Styrene degradation
Organism: Penicillium chrysogenum (strain ATCC 28089 / DSM 1075 / Wisconsin 54-1255)
6 reactions and 11 genes.
The model assigns no subsystems; reactions are grouped by the KEGG pathway of their KEGG reaction, so a group may be only a fragment of its pathway. Arrows are two-way because the pipeline did not curate directions.

1. 4-Maleylacetoacetate cis-trans-isomerase, EC 5.2.1.2
   4-maleylacetoacetate ⇌ 4-fumarylacetoacetate(2-)  (intracellular)
   Genes: Pc12g09020

2. 4-fumarylacetoacetate fumarylhydrolase, EC 3.7.1.2
   H2O + 4-fumarylacetoacetate(2-) ⇌ H(+) + acetoacetate + fumarate(2-)  (intracellular)
   Genes: Pc12g09030 or Pc12g14070

3. Homogentisate:oxygen 1,2-oxidoreductase (decyclizing), EC 1.13.11.5
   H(+) + 4-maleylacetoacetate ⇌ homogentisate + dioxygen  (intracellular)
   Genes: Pc12g09040 or Pc21g22500

4. R05487, EC 1.14.13.-
   H2O + (2-hydroxyphenyl)acetate + NAD(+) ⇌ H(+) + NADH(2-) + dioxygen + phenylacetate  (intracellular)
   Genes: Pc21g14280

5. Phenylacetaldehyde:NAD+ oxidoreductase, EC 1.2.1.39, 1.2.1.5
   H2O + phenylacetaldehyde + NAD(+) ⇌ 2 H(+) + NADH(2-) + phenylacetate  (intracellular)
   Genes: Pc18g02760 or Pc22g17230

6. 2-phenylacetamide amidohydrolase, EC 3.5.1.4
   H(+) + H2O + 2-phenylacetamide ⇌ H(+) + NH4(+) + phenylacetate  (intracellular)
   Genes: Pc12g09880 or Pc12g14520 or Pc21g17090